One subsystem of Gut microbiome atlas model msp_0205, a genome-scale metabolic model of Firmicutes bacterium CAG:124 (metagenomic species pangenome msp_0205): 10 reactions.
The model file names no subsystems; reactions are grouped by the subsystem or pathway that their identifiers have in BiGG, VMH, KEGG or MetaCyc, so a group may be only a fragment of its pathway.

reaction | equation | compartment | EC | gene rule | PMID
2-Acetolactate pyruvate-lyase (carboxylating) | 2 Pyruvate + H+ → CO2 + ALCTT | cytosol | 2.2.1.6, 4.1.3.18 | - | -
2,3-Dihydroxy-3-methylbutanoate hydro-lyase | 2,3-Dihydroxy-isovalerate → H2O + 3-Methyl-2-oxobutanoate | cytosol | 4.2.1.9 | - | -
ATP:pantothenate 4'-phosphotransferase | ATP + Pantetheine → ADP + Phosphopantetheine | cytosol | 2.7.1.33, 2.7.1.34 | - | -
ATP:pantetheine-4'-phosphate adenylyltransferase | ATP + Phosphopantetheine ⇌ PPi + Dephospho-CoA | cytosol | 2.7.7.3 | - | -
ATP:dephospho-CoA 3'-phosphotransferase | ATP + Dephospho-CoA → ADP + CoA | cytosol | 2.7.1.24 | - | -
Dephospho-CoA nucleotidohydrolase | H2O + Dephospho-CoA → AMP + Phosphopantetheine | cytosol | 3.6.1.9 | - | -
ATP:pantothenate 4'-phosphotransferase | ATP + N-Pantothenoylcysteine ⇌ ADP + (R)-4'-Phosphopantothenoyl-L-cysteine | cytosol | 2.7.1.33 | - | -
N-[(R)-4'-Phosphopantothenoyl]-L-cysteine carboxy-lyase | H+ + (R)-4'-Phosphopantothenoyl-L-cysteine → CO2 + Phosphopantetheine | cytosol | 4.1.1.36 | - | -
CoA:apo-[acyl-carrier-protein] pantetheinephosphotransferase | CoA + apo-ACP → Adenosine 3-5-bisphosphate + ACP | cytosol | 2.7.8.7 | - | -
ATP:pantothenate 4'-phosphotransferase | ATP + PAN → ADP + 4-phosphopantothenate | cytosol | 2.7.1.33 | - | -

Subsystem: Pantothenate and CoA biosynthesis